Cardiolipin Biosynthesis CL(18:2(9Z,12Z)/20:2(11Z,14Z)/18:4(6Z,9Z,12Z,15Z)/18:1(9Z)) (SMP0657924)

Organism: Rattus norvegicus
Category: Metabolite Pathway / Metabolic
Propagated by homology from SMP021

Description
Cardiolipin (CL) is an important component of the inner mitochondrial membrane where it constitutes about 20% of the total lipid composition. It is essential for the optimal function of numerous enzymes that are involved in mitochondrial energy metabolism (Wikipedia). Cardiolipin biosynthesis occurs mainly in the mitochondria, but there also exists an alternative synthesis route for CDP-diacylglycerol that takes place in the endoplasmic reticulum. This second route may supplement this pathway. All membrane-localized enzymes are coloured dark green in the image. First, dihydroxyacetone phosphate (or glycerone phosphate) from glycolysis is used by the cytosolic enzyme glycerol-3-phosphate dehydrogenase [NAD(+)] to synthesize sn-glycerol 3-phosphate. Second, the mitochondrial outer membrane enzyme glycerol-3-phosphate acyltransferase esterifies an acyl-group to the sn-1 position of sn-glycerol 3-phosphate to form 1-acyl-sn-glycerol 3-phosphate (lysophosphatidic acid or LPA). Third, the enzyme 1-acyl-sn-glycerol-3-phosphate acyltransferase converts LPA into phosphatidic acid (PA or 1,2-diacyl-sn-glycerol 3-phosphate) by esterifying an acyl-group to the sn-2 position of the glycerol backbone. PA is then transferred to the inner mitochondrial membrane to continue cardiolipin synthesis. Fourth, magnesium-dependent phosphatidate cytidylyltransferase catalyzes the conversion of PA into CDP-diacylglycerol. Fifth, CDP-diacylglycerol--glycerol-3-phosphate 3-phosphatidyltransferase synthesizes phosphatidylglycerophosphate (PGP). Sixth, phosphatidylglycerophosphatase and protein-tyrosine phosphatase dephosphorylates PGP to form phosphatidylglycerol (PG). Last, cardiolipin synthase catalyzes the synthesis of cardiolipin by transferring a phosphatidyl group from a second CDP-diacylglycerol to PG. It requires a divalent metal cation cofactor.

References
PMID 15057822, PMID 22673903, PMID 15489334, PMID 15632090